Alanine and Aspartate Metabolism in Ruminococcus callidus ATCC 27760
Subsystem of EMBL GEMs Ruminococcus callidus ATCC 27760, a genome-scale metabolic model of Ruminococcus callidus ATCC 27760. It holds 6 reactions and 7 genes.
The model file names no subsystems; reactions are grouped by the subsystem or pathway that their identifiers have in BiGG, VMH, KEGG or MetaCyc, so a group may be only a fragment of its pathway.

- L-Alanine ⇌ D-Alanine in the cytosol. Alanine racemase (EC 5.1.1.1), encoded by alr [WP_021680820_1].
- 2-Oxoglutarate + L-Alanine ⇌ L-Glutamate + Pyruvate in the cytosol. L-alanine transaminase (EC 2.6.1.2), encoded by ACPB69_RS05045 [WP_021683462_1].
- 2-Oxoglutarate + L-Aspartate ⇌ L-Glutamate + Oxaloacetate in the cytosol. Aspartate transaminase (EC 2.6.1.1), encoded by ACPB69_RS05685 [WP_021682269_1].
- 4-Phospho-L-aspartate + H+ + Nicotinamide adenine dinucleotide phosphate - reduced → L-Aspartate 4-semialdehyde + Nicotinamide adenine dinucleotide phosphate + Phosphate in the cytosol. Aspartate semialdehyde dehydrogenase  irreversible (EC 1.2.1.11), encoded by asd [WP_040647583_1].
- L-Aspartate + ATP + L-Glutamine + H2O → AMP + L-Asparagine + L-Glutamate + H+ + Diphosphate in the cytosol. Asparagine synthase (glutamine-hydrolysing) (EC 6.3.5.4), encoded by asnB [WP_021682985_1] or asnB [WP_040646799_1].
- L-Aspartate + H2O + O2 → Hydrogen peroxide + Ammonium + Oxaloacetate in the cytosol. L-aspartate oxidase (EC 1.4.3.2), encoded by ACPB69_RS03850 [WP_021681307_1] or nadB [WP_040646350_1].

Genes: alr, ACPB69_RS05045, asd, asnB, ACPB69_RS03850, nadB, ACPB69_RS05685